Galactose metabolism in Prevotella sp. P4-51 & PA-67 & P5-64 & P5-108 & CAG:474 (metagenomic species pangenome msp_0136)
Subsystem of Gut microbiome atlas model msp_0136, a genome-scale metabolic model of Prevotella sp. P4-51 & PA-67 & P5-64 & P5-108 & CAG:474 (metagenomic species pangenome msp_0136). It holds 19 reactions.
The model file names no subsystems; reactions are grouped by the subsystem or pathway that their identifiers have in BiGG, VMH, KEGG or MetaCyc, so a group may be only a fragment of its pathway.

reaction | equation | compartment | EC | gene rule | PMID
UDPglucose 4-epimerase | UDP-glucose <-> UDP-galactose | cytosol | 5.1.3.2 | - | -
UDP-D-galactopyranose furanomutase | UDP-galactose <-> UDP-D-galacto-1,4-furanose | cytosol | 5.4.99.9 | - | -
UDPglucose:alpha-D-galactose-1-phosphate uridylyltransferase | UDP-glucose + D-Galactose 1-phosphate <-> UDP-galactose + Glucose-1-phosphate | cytosol | 2.7.7.12 | - | -
Galactosylglycerol galactohydrolase | H2O + Galactosylglycerol -> Glycerol + Galactose | cytosol | 3.2.1.22 | - | -
ATP:D-galactose 1-phosphotransferase | ATP + Galactose -> ADP + D-Galactose 1-phosphate | cytosol | 2.7.1.6 | - | -
1-alpha-D-Galactosyl-myo-inositol galactohydrolase | H2O + Galactinol -> Galactose + L-Inositol | cytosol | 3.2.1.22 | - | -
Epimelibiose galactohydrolase | H2O + Epimelibiose -> Galactose + D-Mannose | cytosol | 3.2.1.22 | - | -
Melibiitol galactohydrolase | H2O + Melibiitol -> Galactose + Sorbitol | cytosol | 3.2.1.22 | - | -
ATP:D-tagatose-6-phosphate 1-phosphotransferase | ATP + D-Tagatose 6-phosphate -> ADP + D-Tagatose 1,6-biphosphate | cytosol | 2.7.1.11, 2.7.1.144, 2.7.1.145, 2.7.1.56 | - | -
ITP:D-Tagatose 6-phosphate 1-phosphotransferase | ITP + D-Tagatose 6-phosphate <-> IDP + D-Tagatose 1,6-biphosphate | cytosol | 2.7.1.11 | - | -
CTP:D-Tagatose 6-phosphate 1-phosphotransferase | CTP + D-Tagatose 6-phosphate -> CDP + D-Tagatose 1,6-biphosphate | cytosol | 2.7.1.11 | - | -
UTP:D-Tagatose 6-phosphate 1-phosphotransferase | UTP + D-Tagatose 6-phosphate -> UDP + D-Tagatose 1,6-biphosphate | cytosol | 2.7.1.11 | - | -
a-galactosidase (stachyose) | H2O + Stachyose -> Galactose + Melitose | cytosol | 3.2.1.22 | - | -
Raffinose galactohydrolase | H2O + Melitose -> Sucrose + Galactose | cytosol | 3.2.1.22 | - | -
alpha-D-Glucoside glucohydrolase | H2O + Sucrose -> D-Glucose + D-Fructose | cytosol | 3.2.1.20, 3.2.1.26, 3.2.1.48 | - | -
Raffinose fructohydrolase | H2O + Melitose -> D-Fructose + Melibiose | cytosol | 3.2.1.26 | - | -
alpha-D-Glucoside glucohydrolase | H2O + Melibiose -> D-Glucose + Galactose | cytosol | 3.2.1.20, 3.2.1.22 | - | -
Stachyose fructohydrolase | H2O + Stachyose -> D-Fructose + Manninotriose | cytosol | 3.2.1.26 | - | -
rxn03838 | H2O + Manninotriose -> Galactose + Melibiose | cytosol | 3.2.1.22 | - | -